Squalene and cholesterol synthesis in Staphylococcus aureus subsp aureus MRSA131
Subsystem of AGORA2 Staphylococcus aureus subsp aureus MRSA131, a genome-scale metabolic model of Staphylococcus aureus subsp aureus MRSA131, version 2.01. It holds 5 reactions and 6 genes.

- Coenzyme A + proton + Hydroxymethylglutaryl-CoA <-> Acetoacetyl-CoA + Acetyl-CoA + Water in the cytosol. Hydroxymethylglutaryl CoA synthase (EC 2.3.3.10), encoded by HMPREF9528_RS17775 or HMPREF9528_RS16865.
- ATP + (R)-mevalonate -> (R)-5-phosphonatomevalonate(3-) + ADP + proton in the cytosol. Mevalonate Kinase (ATP) Cytosol, encoded by HMPREF9528_RS12835.
- (R)-5-phosphonatomevalonate(3-) + ATP -> (R)-5-Diphosphomevalonate + ADP in the cytosol. Phosphomevalonate Kinase, Cytosol, encoded by HMPREF9528_RS12825.
- (R)-5-Diphosphomevalonate + ATP -> ADP + Carbon dioxide + Isopentenyl diphosphate + hydrogenphosphate in the cytosol. Diphosphomevalonate Decarboxylase, Cytosol, encoded by HMPREF9528_RS12830.
- Isopentenyl diphosphate <-> Dimethylallyl diphosphate in the cytosol. Isopentenyl-Diphosphate D-Isomerase (EC 5.3.3.2), encoded by HMPREF9528_RS10925.